Cardiolipin Biosynthesis CL(i-15:0/i-15:0/i-15:0/16:0) (SMP0512951)

Organism: Mus musculus
Category: Metabolite Pathway / Metabolic

Description
Cardiolipin (CL) is an important component of the inner mitochondrial membrane where it constitutes about 20% of the total lipid composition. It is essential for the optimal function of numerous enzymes that are involved in mitochondrial energy metabolism (Wikipedia). Cardiolipin biosynthesis occurs mainly in the mitochondria, but there also exists an alternative synthesis route for CDP-diacylglycerol that takes place in the endoplasmic reticulum. This second route may supplement this pathway. All membrane-localized enzymes are coloured dark green in the image. First, dihydroxyacetone phosphate (or glycerone phosphate) from glycolysis is used by the cytosolic enzyme glycerol-3-phosphate dehydrogenase [NAD(+)] to synthesize sn-glycerol 3-phosphate. Second, the mitochondrial outer membrane enzyme glycerol-3-phosphate acyltransferase esterifies an acyl-group to the sn-1 position of sn-glycerol 3-phosphate to form 1-acyl-sn-glycerol 3-phosphate (lysophosphatidic acid or LPA). Third, the enzyme 1-acyl-sn-glycerol-3-phosphate acyltransferase converts LPA into phosphatidic acid (PA or 1,2-diacyl-sn-glycerol 3-phosphate) by esterifying an acyl-group to the sn-2 position of the glycerol backbone. PA is then transferred to the inner mitochondrial membrane to continue cardiolipin synthesis. Fourth, magnesium-dependent phosphatidate cytidylyltransferase catalyzes the conversion of PA into CDP-diacylglycerol. Fifth, CDP-diacylglycerol--glycerol-3-phosphate 3-phosphatidyltransferase synthesizes phosphatidylglycerophosphate (PGP). Sixth, phosphatidylglycerophosphatase and protein-tyrosine phosphatase dephosphorylates PGP to form phosphatidylglycerol (PG). Last, cardiolipin synthase catalyzes the synthesis of cardiolipin by transferring a phosphatidyl group from a second CDP-diacylglycerol to PG. It requires a divalent metal cation cofactor.

Proteins
Glycerol-3-phosphate dehydrogenase [NAD(+)], cytoplasmic (Gpd1, P13707); Glycerol-3-phosphate dehydrogenase [NAD(+)], cytoplasmic (Gpd1, Q5DTS5); 1-Acyl-sn-glycerol-3-phosphate acyltransferase epsilon (Agpat5, Q9D1E8); 1-acyl-sn-glycerol-3-phosphate acyltransferase epsilon (Agpat5, Q8CGN6); Phosphatidate cytidylyltransferase 2 (Cds2, Q99L43); Phosphatidate cytidylyltransferase 2 (Cds2, Q6NSU1); CDP-diacylglycerol--glycerol-3-phosphate 3-phosphatidyltransferase, mitochondrial (Pgs1, Q8BHF7); CDP-diacylglycerol--glycerol-3-phosphate 3-phosphatidyltransferase, mitochondrial (Pgs1, Q8R4R7); Phosphatidylglycerophosphatase and protein-tyrosine phosphatase 1 (Ptpmt1, Q66GT5); Phosphatidylglycerophosphatase and protein-tyrosine phosphatase 1 (Ptpmt1, Q9D622); Glycerol-3-phosphate acyltransferase; Cardiolipin synthase

Genes in the diagram
Gpam, Crls1

Metabolites
CDP-DG(i-15:0/i-15:0); Coenzyme A; Cytidine monophosphate; Cytidine triphosphate; Dihydroxyacetone phosphate; Glycerol 3-phosphate; Hydrogen Ion; Isopentadecanoyl-CoA; LysoPA(i-15:0/0:0); NAD; NADH; PA(i-15:0/i-15:0); PG(16:0/16:0); Phosphate; Pyrophosphate; Water

Reactions among these elements
1. Dihydroxyacetone phosphate + NADH => Glycerol 3-phosphate + NAD; catalysed by Glycerol-3-phosphate dehydrogenase [NAD(+)], cytoplasmic (Gpd1)
2. Isopentadecanoyl-CoA + Glycerol 3-phosphate => Coenzyme A + LysoPA(i-15:0/0:0); catalysed by Glycerol-3-phosphate acyltransferase

References
PMID 3027100, PMID 3755721, PMID 3015943, PMID 1721057, PMID 16682971, PMID 16141072